1307.4627 (emmamglass/Bacterial_Pathogens_GENRE_Database): Citrate cycle (TCA cycle)
Organism: Streptococcus suis
6 reactions and 5 genes.
The model file names no subsystems; reactions are grouped by the subsystem or pathway that their identifiers have in BiGG, VMH, KEGG or MetaCyc, so a group may be only a fragment of its pathway.
Identifiers like ssui:T15_0754 are KEGG genes, often of other species, which seem to stand in for this genome's matching genes.

1. Citrate Synthase, EC 2.3.3.1, 2.3.3.16, 2.3.3.3
   Oxaloacetate + H2O + Acetyl-CoA -> Citrate + CoA + H+  (cytosol)
   Genes: ssui:T15_0754

2. Aconitate Hydratase, EC 4.2.1.3, 4.2.1.4
   Citrate <-> H2O + cis-Aconitate  (cytosol)
   Genes: ssui:T15_0753

3. Aconitate Hydratase, Cytoplasmic, Putative / Citrate Hydro-Lyase/Aconitase, Putative, EC 4.2.1.3
   cis-Aconitate + H2O <-> Isocitrate  (cytosol)
   Genes: ssui:T15_0753

4. Isocitrate:Nadp+ Oxidoreductase, EC 1.1.1.42
   Isocitrate + NADP <-> NADPH + H+ + Oxalosuccinate  (cytosol)
   Genes: ssui:T15_0755

5. IDH (ambiguous), EC 1.1.1.42, 4.1.1.-
   Oxalosuccinate + H+ -> CO2 + 2-Oxoglutarate  (cytosol)
   Genes: ssui:T15_0755

6. Complex_II, EC 1.3.5.1
   Succinate + Q <-> QH2 + Fumarate  (cytosol)
   Genes: ddh:Desde_3368 or ssk:SSUD12_2111